Model Exported from COBRA Toolbox (emilpaulitz/PCM): MetaCyc:lysine degradation II
Organism: an organism or community that the file does not name
7 reactions and 7 genes.

1. 2-oxoadipate dehydrogenase complex
   3 H+, proton + 2-Oxoadipate + Coenzyme A + Nicotinamide adenine dinucleotide => Nicotinamide adenine dinucleotide - reduced + Glutaryl-CoA + CO2, carbon dioxide  (chloroplast)
   Genes: ATSus_1_1G21770
   Note: Imported from aragem model, gpr from Uniprot

2. 2-oxoadipate dehydrogenase complex
   3 H+, proton + 2-Oxoadipate + Coenzyme A + Nicotinamide adenine dinucleotide => Nicotinamide adenine dinucleotide - reduced + Glutaryl-CoA + CO2, carbon dioxide  (chloroplast)
   Genes: ATSus_1_1G25060
   Note: Imported from aragem model, gpr from Uniprot

3. 2-oxoadipate dehydrogenase complex
   3 H+, proton + 2-Oxoadipate + Coenzyme A + Nicotinamide adenine dinucleotide => Nicotinamide adenine dinucleotide - reduced + Glutaryl-CoA + CO2, carbon dioxide  (chloroplast)
   Genes: ATSus_1_1G42030
   Note: Imported from aragem model, gpr from Uniprot

4. 2-oxoadipate dehydrogenase complex
   3 H+, proton + 2-Oxoadipate + Coenzyme A + Nicotinamide adenine dinucleotide => Nicotinamide adenine dinucleotide - reduced + Glutaryl-CoA + CO2, carbon dioxide  (chloroplast)
   Genes: ATSus_1_1G52410
   Note: Imported from aragem model, gpr from Uniprot

5. 2-oxoadipate dehydrogenase complex
   3 H+, proton + 2-Oxoadipate + Coenzyme A + Nicotinamide adenine dinucleotide => Nicotinamide adenine dinucleotide - reduced + Glutaryl-CoA + CO2, carbon dioxide  (chloroplast)
   Genes: ATSus_1_1G71230
   Note: Imported from aragem model, gpr from Uniprot

6. 2-oxoadipate dehydrogenase complex
   3 H+, proton + 2-Oxoadipate + Coenzyme A + Nicotinamide adenine dinucleotide => Nicotinamide adenine dinucleotide - reduced + Glutaryl-CoA + CO2, carbon dioxide  (chloroplast)
   Genes: ATSus_1_3G20890
   Note: Imported from aragem model, gpr from Uniprot

7. 2-oxoadipate dehydrogenase complex
   3 H+, proton + 2-Oxoadipate + Coenzyme A + Nicotinamide adenine dinucleotide => Nicotinamide adenine dinucleotide - reduced + Glutaryl-CoA + CO2, carbon dioxide  (chloroplast)
   Genes: ATSus_1_3G35720
   Note: Imported from aragem model, gpr from Uniprot